Pathway: Arginine and proline metabolism - Nitratidesulfovibrio vulgaris DP4
KEGG pathway dvl00330
Organism: Nitratidesulfovibrio vulgaris DP4 (Prokaryotes > Bacteria > Thermodesulfobacteriota > Nitratidesulfovibrio)
Genes are placed on KEGG's reference pathway by orthology. The organism may not use every step.
Class: Metabolism > Amino acid metabolism

Proline biosynthesis, glutamate => proline (module M00015, complete in this genome):
Step 1: L-Glutamate => L-Glutamyl 5-phosphate. ATP + L-Glutamate <=> ADP + L-Glutamyl 5-phosphate (R00239, EC 2.7.2.11). Catalysed by glutamate 5-kinase: Dvul_2055.
Step 2: L-Glutamyl 5-phosphate => L-Glutamate 5-semialdehyde. L-Glutamate 5-semialdehyde + Orthophosphate + NADP+ <=> L-Glutamyl 5-phosphate + NADPH + H+ (R03313, EC 1.2.1.41). Catalysed by glutamate-5-semialdehyde dehydrogenase: Dvul_1215.
Step 3: L-Glutamate 5-semialdehyde <=> (S)-1-Pyrroline-5-carboxylate. L-Glutamate 5-semialdehyde <=> (S)-1-Pyrroline-5-carboxylate + H2O (R03314). Non-enzymatic.
Step 4: (S)-1-Pyrroline-5-carboxylate <=> L-Proline. L-Proline + NADP+ <=> (S)-1-Pyrroline-5-carboxylate + NADPH + H+ (R01251, EC 1.5.1.2). Catalysed by pyrroline-5-carboxylate reductase: Dvul_0926.

Proline degradation, proline => glutamate (module M00970, complete in this genome):
Step 1: L-Proline => (S)-1-Pyrroline-5-carboxylate. L-Proline + Quinone <=> (S)-1-Pyrroline-5-carboxylate + Hydroquinone (R01253, EC 1.5.5.2). Catalysed by RHH-type transcriptional regulator, proline utilization regulon repressor / proline dehydrogenase / delta 1-pyrroline-5-carboxylate dehydrogenase: Dvul_0070.
Step 2: (S)-1-Pyrroline-5-carboxylate <=> L-Glutamate 5-semialdehyde. L-Glutamate 5-semialdehyde <=> (S)-1-Pyrroline-5-carboxylate + H2O (R03314). Non-enzymatic.
Step 3: L-Glutamate 5-semialdehyde => L-Glutamate. L-Glutamate 5-semialdehyde + NADP+ + H2O <=> L-Glutamate + NADPH + H+ (R13148, EC 1.2.1.88). Catalysed by RHH-type transcriptional regulator, proline utilization regulon repressor / proline dehydrogenase / delta 1-pyrroline-5-carboxylate dehydrogenase: Dvul_0070.

Further reactions:
L-Arginine => Agmatine. L-Arginine <=> Agmatine + CO2 (R00566, EC 4.1.1.19). Catalysed by arginine decarboxylase: Dvul_2517.
(S)-1-Pyrroline-5-carboxylate <=> L-Proline. L-Proline + NAD+ <=> (S)-1-Pyrroline-5-carboxylate + NADH + H+ (R01248, EC 1.5.1.2). Catalysed by pyrroline-5-carboxylate reductase: Dvul_0926.
Agmatine => N1-[(S)-3-amino-3-carboxypropyl]agmatine. N1-[(S)-3-amino-3-carboxypropyl]agmatine + NADP+ + H2O <=> Agmatine + L-Aspartate 4-semialdehyde + NADPH + H+ (R13291, EC 1.5.1.55). Catalysed by carboxyaminopropylagmatine dehydrogenase: Dvul_2516.
N1-[(S)-3-amino-3-carboxypropyl]agmatine => N1-(3-Aminopropyl)agmatine. N1-[(S)-3-amino-3-carboxypropyl]agmatine <=> N1-(3-Aminopropyl)agmatine + CO2 (R13284, EC 4.1.1.127). Catalysed by carboxyaminopropylagmatine decarboxylase: Dvul_2515.
N1-(3-Aminopropyl)agmatine => Urea + Spermidine. N1-(3-Aminopropyl)agmatine + H2O <=> Spermidine + Urea (R10347, EC 3.5.3.24). Catalysed by N1-aminopropylagmatine ureohydrolase: Dvul_2513.
L-Glutamate 5-semialdehyde => L-Glutamate. L-Glutamate 5-semialdehyde + NAD+ + H2O <=> L-Glutamate + NADH + H+ (R00245, EC 1.2.1.88). Catalysed by RHH-type transcriptional regulator, proline utilization regulon repressor / proline dehydrogenase / delta 1-pyrroline-5-carboxylate dehydrogenase: Dvul_0070.
(S)-1-Pyrroline-5-carboxylate => L-Glutamate. (S)-1-Pyrroline-5-carboxylate + NAD+ + 2 H2O <=> L-Glutamate + NADH + H+ (R00707, EC 1.2.1.88). Catalysed by RHH-type transcriptional regulator, proline utilization regulon repressor / proline dehydrogenase / delta 1-pyrroline-5-carboxylate dehydrogenase: Dvul_0070.
L-1-Pyrroline-3-hydroxy-5-carboxylate => Hydroxyproline. Hydroxyproline + NAD+ <=> L-1-Pyrroline-3-hydroxy-5-carboxylate + NADH + H+ (R03291, EC 1.5.1.2). Catalysed by pyrroline-5-carboxylate reductase: Dvul_0926.
L-1-Pyrroline-3-hydroxy-5-carboxylate => Hydroxyproline. Hydroxyproline + NADP+ <=> L-1-Pyrroline-3-hydroxy-5-carboxylate + NADPH + H+ (R03293, EC 1.5.1.2). Catalysed by pyrroline-5-carboxylate reductase: Dvul_0926.
L-4-Hydroxyglutamate semialdehyde => L-erythro-4-Hydroxyglutamate. L-erythro-4-Hydroxyglutamate + NADH + H+ <=> L-4-Hydroxyglutamate semialdehyde + NAD+ + H2O (R05051, EC 1.2.1.88). Catalysed by RHH-type transcriptional regulator, proline utilization regulon repressor / proline dehydrogenase / delta 1-pyrroline-5-carboxylate dehydrogenase: Dvul_0070.
L-erythro-4-Hydroxyglutamate => (4R)-4-Hydroxy-2-oxoglutarate. L-erythro-4-Hydroxyglutamate + 2-Oxoglutarate <=> (4R)-4-Hydroxy-2-oxoglutarate + L-Glutamate (R05052, EC 2.6.1.1). Catalysed by aspartate aminotransferase: Dvul_0165; aspartate aminotransferase: Dvul_2140.
L-1-Pyrroline-3-hydroxy-5-carboxylate => L-erythro-4-Hydroxyglutamate. L-1-Pyrroline-3-hydroxy-5-carboxylate + NAD+ + 2 H2O <=> L-erythro-4-Hydroxyglutamate + NADH + H+ (R04444, EC 1.2.1.88). Catalysed by RHH-type transcriptional regulator, proline utilization regulon repressor / proline dehydrogenase / delta 1-pyrroline-5-carboxylate dehydrogenase: Dvul_0070.
L-1-Pyrroline-3-hydroxy-5-carboxylate => L-erythro-4-Hydroxyglutamate. L-1-Pyrroline-3-hydroxy-5-carboxylate + NADP+ + 2 H2O <=> L-erythro-4-Hydroxyglutamate + NADPH + H+ (R04445, EC 1.2.1.88). Catalysed by RHH-type transcriptional regulator, proline utilization regulon repressor / proline dehydrogenase / delta 1-pyrroline-5-carboxylate dehydrogenase: Dvul_0070.

Other genes on the map:
Dvul_0121: conserved hypothetical protein [K28013; EC 4.3.1.12]

Modules complete in this genome:
Proline biosynthesis, glutamate => proline (M00015)
Proline degradation, proline => glutamate (M00970)
